Glycolysis / Gluconeogenesis in an organism or community that the file does not name
Subsystem of W293_S158.asm1 (Gibbons-Lab/2023_cdiff_venturelli), a genome-scale metabolic model of an organism or community that the file does not name. It holds 29 reactions and 39 genes.
The model file names no subsystems; reactions are grouped by the subsystem or pathway that their identifiers have in BiGG, VMH, KEGG or MetaCyc, so a group may be only a fragment of its pathway.

reaction | equation | compartment | EC | gene rule | PMID
6PHBG: 6-phospho-beta-glucosidase | H2O + Salicin 6-phosphate ⇌ 2-(Hydroxymethyl)phenol + D-Glucose 6-phosphate | cytosol | 3.2.1.86 | W293_S158_k141_82_184 | -
G6PP: Glucose-6-phosphate phosphatase | D-Glucose 6-phosphate + H2O → D-Glucose + Phosphate | cytosol | 3.1.3.58, 3.1.3.9 | W293_S158_k141_69_23 | -
GalMr_2 | Alpha D-glucose ⇌ D-Glucose | cytosol | - | W293_S158_k141_17_25 | -
HEX1: Hexokinase (D-glucose:ATP) | ATP + D-Glucose → ADP + D-Glucose 6-phosphate + H+ | cytosol | 2.7.1.1, 2.7.1.2 | W293_S158_k141_55_161 or W293_S158_k141_74_162 | -
PGI: Glucose-6-phosphate isomerase | D-Glucose 6-phosphate ⇌ D-Fructose 6-phosphate | cytosol | 5.3.1.9 | W293_S158_k141_51_107 | -
PFK: Phosphofructokinase | ATP + D-Fructose 6-phosphate → ADP + D-Fructose 1,6-bisphosphate + H+ | cytosol | 2.7.1.11 | W293_S158_k141_51_182 or W293_S158_k141_82_214 | -
FBA: Fructose-bisphosphate aldolase | D-Fructose 1,6-bisphosphate ⇌ Dihydroxyacetone phosphate + Glyceraldehyde 3-phosphate | cytosol | 4.1.2.13 | W293_S158_k141_76_176 or W293_S158_k141_82_240 | -
TPI: Triose-phosphate isomerase | Dihydroxyacetone phosphate ⇌ Glyceraldehyde 3-phosphate | cytosol | 5.3.1.1 | W293_S158_k141_82_293 | -
GAPD: Glyceraldehyde-3-phosphate dehydrogenase | Glyceraldehyde 3-phosphate + NAD+ + Phosphate ⇌ 3-Phospho-D-glyceroyl phosphate + H+ + NADH | cytosol | 1.2.1.12, 1.2.1.59 | W293_S158_k141_80_283 or W293_S158_k141_82_295 | -
GAPDi_nadp: Glyceraldehyde-3-phosphate dehydrogenase (NAD(P)+) (phosphorylating) | 3-Phospho-D-glyceroyl phosphate + H+ + NADPH → Glyceraldehyde 3-phosphate + NADP+ + Phosphate | cytosol | 1.2.1.13, 1.2.1.59 | W293_S158_k141_80_283 or W293_S158_k141_82_295 | -
GD3P2 | Glyceraldehyde 3-phosphate + H2O + NADP+ → 3-Phospho-D-glycerate + 2 H+ + NADPH | cytosol | - | W293_S158_k141_76_27 | -
PGK: Phosphoglycerate kinase | 3-Phospho-D-glycerate + ATP ⇌ 3-Phospho-D-glyceroyl phosphate + ADP | cytosol | 2.7.2.3 | W293_S158_k141_82_294 | -
PGM: Phosphoglycerate mutase | D-Glycerate 2-phosphate ⇌ 3-Phospho-D-glycerate | cytosol | 5.4.2.1, 5.4.2.11, 5.4.2.12 | W293_S158_k141_80_235 or W293_S158_k141_82_292 | -
FBP: Fructose-bisphosphatase | D-Fructose 1,6-bisphosphate + H2O → D-Fructose 6-phosphate + Phosphate | cytosol | 3.1.3.11 | W293_S158_k141_55_57 or W293_S158_k141_81_295 | -
PGI1c: Glucose-6-phosphateisomerase,glycosome | Alpha-D-glucose 6 phosphate ⇌ D-Fructose 6-phosphate | cytosol | - | W293_S158_k141_51_107 | -
ENO: Enolase | D-Glycerate 2-phosphate ⇌ H2O + Phosphoenolpyruvate | cytosol | 4.2.1.11 | W293_S158_k141_82_291 | -
PYK: Pyruvate kinase | ADP + H+ + Phosphoenolpyruvate → ATP + Pyruvate | cytosol | 2.7.1.40 | W293_S158_k141_51_181 | -
LDH_L: L-lactate dehydrogenase | L-Lactate + NAD+ ⇌ H+ + NADH + Pyruvate | cytosol | 1.1.1.27 | W293_S158_k141_74_88 or W293_S158_k141_81_217 | -
PDH: Pyruvate dehydrogenase | CoA + NAD+ + Pyruvate → Acetyl-CoA + CO2 + NADH | cytosol | 1.2.1.51, 1.2.4.1, 1.8.1.4, 2.3.1.12 | W293_S158_k141_29_23 and W293_S158_k141_29_24 and W293_S158_k141_73_96 | -
POR_syn: Pyruvate-ferredoxin oxidoreductase | CoA + 2 Oxidized ferredoxin + Pyruvate → Acetyl-CoA + CO2 + 2 Reduced ferredoxin + H+ | cytosol | 1.2.7.1, 1.2.7.11 | W293_S158_k141_26_100 and W293_S158_k141_55_387 and W293_S158_k141_74_123 and W293_S158_k141_74_124 | -
PPS: Phosphoenolpyruvate synthase | ATP + H2O + Pyruvate → AMP + 2 H+ + Phosphoenolpyruvate + Phosphate | cytosol | 2.7.9.2 | W293_S158_k141_76_25 | -
G1PP: Glucose-1-phosphatase | D-Glucose 1-phosphate + H2O → D-Glucose + Phosphate | cytosol | 3.1.3.10 | W293_S158_k141_55_57 | -
GCCc: Glycine-cleavage complex | Dihydrolipolprotein H2S2X + NAD+ → H+ + Lipoylprotein S2X + NADH | cytosol | 1.8.1.4 | W293_S158_k141_29_21 and W293_S158_k141_73_96 | -
GLGC: Glucose-1-phosphate adenylyltransferase | ATP + D-Glucose 1-phosphate + H+ → ADPglucose + Diphosphate | cytosol | 2.7.7.27 | W293_S158_k141_44_5 or W293_S158_k141_44_6 | -
GLUKA_1: Glucokinase/hexokinase (glc-A) | ATP + Alpha D-glucose → ADP + Alpha-D-glucose 6 phosphate + H+ | cytosol | - | W293_S158_k141_55_161 or W293_S158_k141_74_162 | -
PGCM: Phosphoglucomutase | D-Glucose 1-phosphate ⇌ Alpha-D-glucose 6 phosphate | cytosol | 5.4.2.2, 5.4.2.5 | W293_S158_k141_14_62 or W293_S158_k141_55_16 or W293_S158_k141_69_7 | -
OBFOX | 2-Oxobutanoate + CoA + Oxidized ferredoxin → CO2 + Reduced ferredoxin + H+ + Propanoyl-CoA | cytosol | - | W293_S158_k141_55_391 | -
GLBRAN2: 1,4-alpha-glucan branching enzyme (glycogen -> bglycogen) | Glycogen C6H10O5 → Branching glycogen | cytosol | 2.4.1.18 | W293_S158_k141_55_228 | -
GLDBRAN2: Glycogen debranching enzyme (bglycogen -> glycogen) | Branching glycogen → Glycogen C6H10O5 | cytosol | 2.4.1.18 | - | -

Genes: W293_S158_k141_82_184, W293_S158_k141_82_291, W293_S158_k141_76_176, W293_S158_k141_82_240, W293_S158_k141_55_57, W293_S158_k141_81_295, W293_S158_k141_69_23, W293_S158_k141_80_283, W293_S158_k141_82_295, W293_S158_k141_29_21, W293_S158_k141_73_96, W293_S158_k141_76_27, W293_S158_k141_55_228, W293_S158_k141_44_5, W293_S158_k141_44_6, W293_S158_k141_55_161, W293_S158_k141_74_162, W293_S158_k141_17_25, W293_S158_k141_74_88, W293_S158_k141_81_217, W293_S158_k141_55_391, W293_S158_k141_29_23, W293_S158_k141_29_24, W293_S158_k141_51_182, W293_S158_k141_82_214, W293_S158_k141_14_62, W293_S158_k141_55_16, W293_S158_k141_69_7, W293_S158_k141_51_107, W293_S158_k141_82_294, W293_S158_k141_80_235, W293_S158_k141_82_292, W293_S158_k141_26_100, W293_S158_k141_55_387, W293_S158_k141_74_123, W293_S158_k141_74_124, W293_S158_k141_76_25, W293_S158_k141_51_181, W293_S158_k141_82_293